One subsystem of Path2Models BMID000000141423, a genome-scale metabolic model of Vibrio cholerae IEC224: 15 reactions and 17 genes.
The model assigns no subsystems; reactions are grouped by the KEGG pathway of their KEGG reaction, so a group may be only a fragment of its pathway. Arrows are two-way because the pipeline did not curate directions.

1. ATP:L-aspartate 4-phosphotransferase, EC 2.7.2.4
   ATP + L-aspartate(1-) <-> 4-phosphonato-L-aspartic acid(2-) + ADP  (intracellular)
   Genes: O3Y_01800 or O3Y_02580 or O3Y_11325 or O3Y_12835 or O3Y_17368

2. L-Aspartate-4-semialdehyde:NADP+ oxidoreductase (phosphorylating), EC 1.2.1.11
   H(+) + 4-phosphonato-L-aspartic acid(2-) + NADPH <-> L-aspartate 4-semialdehyde + NADP(+) + phosphate  (intracellular)
   Genes: O3Y_09835 or O3Y_10170

3. L-Homoserine:NAD+ oxidoreductase, EC 1.1.1.3
   H(+) + NADH(2-) + L-aspartate 4-semialdehyde <-> L-homoserine zwitterion + NAD(+)  (intracellular)
   Genes: O3Y_11325 or O3Y_12835

4. L-homoserine:NADP+ oxidoreductase, EC 1.1.1.3
   H(+) + L-aspartate 4-semialdehyde + NADPH <-> L-homoserine zwitterion + NADP(+)  (intracellular)
   Genes: O3Y_11325 or O3Y_12835

5. 2,3,4,5-Tetrahydrodipicolinate:NADP+ oxidoreductase, EC 1.3.1.26
   H(+) + NADPH + (S)-2,3-dihydrodipicolinate <-> (S)-2,3,4,5-tetrahydrodipicolinate(2-) + NADP(+)  (intracellular)
   Genes: O3Y_11460

6. 2,3,4,5-Tetrahydrodipicolinate:NAD+ oxidoreductase, EC 1.3.1.26
   H(+) + NADH(2-) + (S)-2,3-dihydrodipicolinate <-> (S)-2,3,4,5-tetrahydrodipicolinate(2-) + NAD(+)  (intracellular)
   Genes: O3Y_11460

7. Succinyl-CoA:2,3,4,5-tetrahydropyridine-2,6-dicarboxylate N-succinyltransferase, EC 2.3.1.117
   H2O + (S)-2,3,4,5-tetrahydrodipicolinate(2-) + succinyl-CoA(5-) <-> CoA + L-2-succinylamino-6-oxoheptanedioate(3-)  (intracellular)
   Genes: O3Y_11165

8. N-Succinyl-L-2,6-diaminoheptanedioate:2-oxoglutarate amino-transferase, EC 2.6.1.17
   L-2-succinylamino-6-oxoheptanedioate(3-) + L-glutamate <-> N-(3-carboxylatopropionyl)-LL-2,6-diaminopimelate(2-) + 2-oxoglutarate  (intracellular)
   Genes: O3Y_12535

9. N-Succinyl-LL-2,6-diaminoheptanedioate amidohydrolase, EC 3.5.1.18
   succinate(2-) + (2S,6S)-2,6-diaminopimelic acid dizwitterion <-> N-(3-carboxylatopropionyl)-LL-2,6-diaminopimelate(2-) + H2O  (intracellular)
   Genes: O3Y_10375

10. L-aspartate-4-semialdehyde hydro-lyase [adding pyruvate and cyclizing; (2S,4S)-4-hydroxy-2,3,4,5-tetrahydrodipicolinate-forming], EC 4.3.3.-, 4.3.3.7
   pyruvate + L-aspartate 4-semialdehyde <-> H(+) + H2O + (4S)-4-hydroxy-2,3,4,5-tetrahydro-(2S)-dipicolinate  (intracellular)
   Genes: O3Y_10395

11. UDP-N-acetylmuramoyl-L-alanyl-D-glutamyl-meso-2,6-diaminoheptanedioate:D-alanyl-D-alanine ligase(ADP-forming), EC 6.3.2.10, 6.3.2.15
   H(+) + UDP-N-acetylmuramoyl-L-alanyl-D-glutamyl-6-carboxy-L-lysyl-D-alanyl-D-alanine + ADP + phosphate <-> UDP-N-acetylmuramoyl-L-alanyl-D-gamma-glutamyl-meso-2,6-diaminoheptanedioate(4-) + ATP + D-alanyl-D-alanine  (intracellular)
   Genes: O3Y_11525

12. UDP-N-acetylmuramoyl-L-alanyl-D-glutamate:(L)-meso-2,6-diaminoheptanedioate gamma-ligase (ADP-forming), EC 6.3.2.13
   H(+) + UDP-N-acetylmuramoyl-L-alanyl-D-gamma-glutamyl-meso-2,6-diaminoheptanedioate(4-) + ADP + phosphate <-> ATP + meso-2,6-diaminopimelic acid dizwitterion + UDP-N-acetylmuramoyl-L-alanyl-D-glutamate(4-)  (intracellular)
   Genes: O3Y_11530

13. LL-2,6-Diaminoheptanedioate 2-epimerase, EC 5.1.1.7
   (2S,6S)-2,6-diaminopimelic acid dizwitterion <-> meso-2,6-diaminopimelic acid dizwitterion  (intracellular)
   Genes: O3Y_00565

14. meso-2,6-diaminoheptanedioate carboxy-lyase (L-lysine-forming), EC 4.1.1.20
   H(+) + meso-2,6-diaminopimelic acid dizwitterion <-> CO(2) + L-lysinium(1+)  (intracellular)
   Genes: O3Y_00560

15. 2-Hydroxybutane-1,2,4-tricarboxylate hydro-lyase, EC 4.2.1.114, 4.2.1.36, 4.2.1.79
   H2O + but-1-ene-1,2,4-tricarboxylate <-> (2R)-homocitrate  (intracellular)
   Genes: O3Y_06225

Subsystem: Lysine biosynthesis